Glutathione metabolism in Lactiplantibacillus plantarum
Subsystem of Lactobacillus plantarum strain NAB1 (Tjmoutinho/Lactobacillus), a genome-scale metabolic model of Lactiplantibacillus plantarum. It holds 5 reactions and 5 genes.
The model file names no subsystems; reactions are grouped by the subsystem or pathway that their identifiers have in BiGG, VMH, KEGG or MetaCyc, so a group may be only a fragment of its pathway.

- H2O + Cys-Gly ⇌ Glycine + L-Cysteine in the cytosol. L-cysteinylglycine dipeptidase (EC 3.4.11.1, 3.4.11.2, 3.4.11.23), encoded by 1590_._226_._peg_._2459 or 1590_._226_._peg_._1530.
- ATP + Glycine + gamma-Glutamylcysteine → ADP + Phosphate + GSH + H+ in the cytosol. gamma-L-Glutamyl-L-cysteine:glycine ligase (ADP-forming) (EC 6.3.2.3), encoded by 1590_._226_._peg_._694.
- H2O2 + 2 GSH → 2 H2O + Oxidized glutathione in the cytosol. Glutathione:hydrogen-peroxide oxidoreductase (EC 1.11.1.9), encoded by 1590_._226_._peg_._546 or 1590_._226_._peg_._546.
- 2 GSH + H2S2O3 ⇌ H+ + Sulfite + Oxidized glutathione + H2S in the cytosol. Thiosulfate:thiol sulfurtransferase (EC 2.8.1.3), encoded by 1590_._226_._peg_._1318.
- ATP + L-Glutamate + L-Cysteine → ADP + Phosphate + H+ + gamma-Glutamylcysteine in the cytosol. L-Glutamate:L-cysteine gamma-ligase (ADP-forming) (EC 6.3.2.2), encoded by 1590_._226_._peg_._694.

Genes: 1590_._226_._peg_._694, 1590_._226_._peg_._2459, 1590_._226_._peg_._1530, 1590_._226_._peg_._546, 1590_._226_._peg_._1318